One subsystem of AGORA2 Lactobacillus nov ERR2221384, a genome-scale metabolic model of Lactobacillus nov ERR2221384, version 2.01: 12 reactions and 10 genes.
Reactions are grouped by the subsystem they have in other AGORA2 strains.

- L-aspartate + ATP -> 4-Phospho-L-aspartate + ADP in the cytoplasm. aspartate kinase, irreversible, encoded by ERR2221384.contigs.RAST.CDS.2048 or ERR2221384.contigs.RAST.CDS.1369.
- L-Aspartate 4-semialdehyde + NADP+ + phosphate <-> 4-Phospho-L-aspartate + H+ + NADPH in the cytoplasm. aspartate-semialdehyde dehydrogenase (EC 1.2.1.11), encoded by ERR2221384.contigs.RAST.CDS.2046. MetaNetX MNXR832.
- S-Aminomethyldihydrolipoylprotein + 5,6,7,8-Tetrahydrofolate -> Dihydrolipolprotein + 5,10-Methylenetetrahydrofolate + Ammonium in the cytoplasm. glycine cleavage complex (EC 2.1.2.10), encoded by unknown gene and ERR2221384.contigs.RAST.CDS.2200. MetaNetX MNXR82977.
- Dihydrolipolprotein + NAD+ -> H+ + Lipoylprotein + NADH in the cytoplasm. glycine-cleavage complex (EC 1.8.1.4), encoded by (ERR2221384.contigs.RAST.CDS.2200 and unknown genes and ERR2221384.contigs.RAST.CDS.2200 and unknown gene). MetaNetX MNXR2572.
- L-serine + 5,6,7,8-Tetrahydrofolate <-> Glycine + H2O + 5,10-Methylenetetrahydrofolate in the cytoplasm. Glycine Hydroxymethyltransferase, Reversible (EC 2.1.2.1), encoded by ERR2221384.contigs.RAST.CDS.2219. Rhea 15484; KEGG R00945; MetaNetX MNXR100142.
- H+ + 3-hydroxypyruvate + NADH <-> D-glycerate + NAD+ in the cytoplasm. glycerate dehydrogenase (EC 1.1.1.29), encoded by ERR2221384.contigs.RAST.CDS.807. MetaNetX MNXR2769.
- H+ + 3-hydroxypyruvate + NADPH <-> D-glycerate + NADP+ in the cytoplasm. Glycerate dehydrogenase (NADP) (EC 1.1.1.79, 1.1.1.81), encoded by ERR2221384.contigs.RAST.CDS.807. MetaNetX MNXR3016.
- L-homoserine + NAD+ <-> L-Aspartate 4-semialdehyde + H+ + NADH in the cytoplasm. homoserine dehydrogenase (NADH) (EC 1.1.1.3), encoded by ERR2221384.contigs.RAST.CDS.1370. MetaNetX MNXR3044.
- L-homoserine + NADP+ <-> L-Aspartate 4-semialdehyde + H+ + NADPH in the cytoplasm. homoserine dehydrogenase (NADPH) (EC 1.1.1.3), encoded by ERR2221384.contigs.RAST.CDS.1370. MetaNetX MNXR3045.
- ATP + L-homoserine -> ADP + H+ + O-phosphonato-L-homoserine(2-) in the cytoplasm. homoserine kinase (EC 2.7.1.39), encoded by ERR2221384.contigs.RAST.CDS.1372. Rhea 13988; KEGG R01771; MetaNetX MNXR100737.
- H2O + O-phosphonato-L-homoserine(2-) -> phosphate + L-threonine in the cytoplasm. Threonine Synthase (EC 4.2.3.1), encoded by ERR2221384.contigs.RAST.CDS.1371. KEGG R01466; MetaNetX MNXR104846.
- 3-Phospho-D-glycerate + NAD+ <-> 3-phosphonatooxypyruvate(3-) + H+ + NADH in the cytoplasm. 3-Phospho-D-glycerateNAD+ 2-oxidoreductase (EC 1.1.1.95), encoded by ERR2221384.contigs.RAST.CDS.2818. MetaNetX MNXR4184.

Genes: ERR2221384.contigs.RAST.CDS.2046, ERR2221384.contigs.RAST.CDS.2048, ERR2221384.contigs.RAST.CDS.1369, ERR2221384.contigs.RAST.CDS.2200, ERR2221384.contigs.RAST.CDS.2219, ERR2221384.contigs.RAST.CDS.807, ERR2221384.contigs.RAST.CDS.1370, ERR2221384.contigs.RAST.CDS.1372, ERR2221384.contigs.RAST.CDS.2818, ERR2221384.contigs.RAST.CDS.1371

Subsystem: Glycine, serine, alanine, and threonine metabolism